guanosine deoxyribonucleotides de novo biosynthesis II in an organism or community that the file does not name
Subsystem of ecoli_k12 (kshitijtandon/fisabio-gapseq-workshop), a genome-scale metabolic model of an organism or community that the file does not name. It holds 21 reactions and 6 genes.

1. ATP:2'-deoxy-5-hydroxymethylcytidine-5'-diphosphate phosphotransferase (rxn00107_c0), EC 2.7.4.6
   ATP + 2'-Deoxy-5-hydroxymethylcytidine-5'-diphosphate <=> ADP + 2'-Deoxy-5-hydroxymethylcytidine-5'-triphosphate  (cytosol)
   Genes: NP_417013.1

2. ATP:UDP phosphotransferase (rxn00117_c0), EC 2.7.4.6
   ATP + UDP <=> ADP + UTP  (cytosol)
   Genes: NP_417013.1

3. Anaerobic Uridine desoxribonucleotide-triphosphate reductase (rxn90016_c0), EC 1.1.98.6
   H+ + UTP + Formate => H2O + CO2 + dUTP  (cytosol)
   Genes: NP_418659.1

4. ATP:dUDP phosphotransferase (rxn01678_c0), EC 2.7.4.6
   ATP + dUDP <=> ADP + dUTP  (cytosol)
   Genes: NP_417013.1

5. ATP:GDP phosphotransferase (rxn00237_c0), EC 2.7.4.6
   ATP + GDP <=> ADP + GTP  (cytosol)
   Genes: NP_417013.1

6. ATP:nucleoside-diphosphate phosphotransferase (rxn00238_c0), EC 2.7.4.6
   ATP + NDP <=> ADP + NTP  (cytosol)
   Genes: NP_417013.1

7. ATP:CDP phosphotransferase (rxn00409_c0), EC 2.7.4.6
   ATP + CDP <=> ADP + CTP  (cytosol)
   Genes: NP_417013.1

8. Anaerobic Cytosine desoxribonucleotide-triphosphate reductase (rxn90014_c0), EC 1.1.98.6
   H+ + Formate + CTP => H2O + CO2 + dCTP  (cytosol)
   Genes: NP_418659.1

9. ATP:dCDP phosphotransferase (rxn01673_c0), EC 2.7.4.6
   ATP + dCDP <=> ADP + dCTP  (cytosol)
   Genes: NP_417013.1

10. ATP:IDP phosphotransferase (rxn00515_c0), EC 2.7.4.6
   ATP + IDP <=> ADP + ITP  (cytosol)
   Genes: NP_417013.1

11. ATP:dTDP phosphotransferase (rxn01512_c0), EC 2.7.4.6
   ATP + dTDP <=> ADP + TTP  (cytosol)
   Genes: NP_417013.1

12. ATP:dIDP phosphotransferase (rxn02517_c0), EC 2.7.4.6
   ATP + dIDP <=> ADP + dITP  (cytosol)
   Genes: NP_417013.1

13. Anaerobic Adenosine desoxribonucleotide-triphosphate reductase (rxn90013_c0), EC 1.1.98.6
   H+ + ATP + Formate => H2O + CO2 + dATP  (cytosol)
   Genes: NP_418659.1

14. ATP:dADP phosphotransferase (rxn00839_c0), EC 2.7.4.6
   ATP + dADP <=> ADP + dATP  (cytosol)
   Genes: NP_417013.1

15. Anaerobic Guanine desoxribonucleotide-triphosphate reductase (rxn90015_c0), EC 1.1.98.6
   H+ + Formate + GTP => H2O + CO2 + dGTP  (cytosol)
   Genes: NP_418659.1

16. ATP:dGDP phosphotransferase (rxn01353_c0), EC 2.7.4.6
   ATP + dGDP <=> ADP + dGTP  (cytosol)
   Genes: NP_417013.1

17. 2'-Deoxyadenosine 5'-diphosphate:oxidized-thioredoxin 2'-oxidoreductase (rxn05231_c0), EC 1.17.4.1
   ADP + trdrd => H2O + dADP + trdox  (cytosol)
   Genes: (NP_416737.1 or NP_417161.1) and (NP_416738.1 or NP_417162.1)

18. 2'-Deoxyribonucleoside diphosphate:oxidized-thioredoxin 2'-oxidoreductase (rxn06641_c0), EC 1.17.4.1
   H2O + trdox + 2'-Deoxyribonucleoside diphosphate <=> trdrd + Ribonucleoside diphosphate  (cytosol)
   Genes: (NP_416737.1 or NP_417161.1) and (NP_416738.1 or NP_417162.1)

19. 2'-Deoxyguanosine 5'-diphosphate:oxidized-thioredoxin 2'-oxidoreductase (rxn05233_c0), EC 1.17.4.1
   GDP + trdrd => H2O + dGDP + trdox  (cytosol)
   Genes: (NP_416737.1 or NP_417161.1) and (NP_416738.1 or NP_417162.1)

20. 2'-Deoxyuridine 5'-diphosphate:oxidized-thioredoxin 2'-oxidoreductase (rxn06075_c0), EC 1.17.4.1
   UDP + trdrd => H2O + dUDP + trdox  (cytosol)
   Genes: (NP_416737.1 or NP_417161.1) and (NP_416738.1 or NP_417162.1)

21. 2'-Deoxycytidine diphosphate:oxidized-thioredoxin 2'-oxidoreductase (rxn06076_c0), EC 1.17.4.1
   CDP + trdrd => H2O + dCDP + trdox  (cytosol)
   Genes: (NP_416737.1 or NP_417161.1) and (NP_416738.1 or NP_417162.1)

Genes: NP_417013.1, NP_416737.1, NP_417161.1, NP_416738.1, NP_417162.1, NP_418659.1